blankName (QuantitativeBiology/ai-hackathon-humangem): Transport reactions (part 1 of 20)
Organism: Homo sapiens
4157 reactions and 563 genes.

1. MAR08771
   GSH [cytosol] → GSH [mitochondria]
   Genes: SLC25A39 or SLC25A40
   Evidence: PMID 25637873, 34707288, 35513392

2. MAR07294
   glucosyl-(alpha-D-mannosyl)6-beta-D-mannosyl-diacetylchitobiosyl-L-asparagine (protein) [endoplasmic reticulum] → glucosyl-(alpha-D-mannosyl)6-beta-D-mannosyl-diacetylchitobiosyl-L-asparagine (protein) [Golgi apparatus]

3. MAR07295
   (alpha-D-Glucosyl)3-(alpha-D-mannosyl)8-beta-D-mannosyl-diacetylchitobiosyl-L-asparagine (protein) [endoplasmic reticulum] → (alpha-D-Glucosyl)3-(alpha-D-mannosyl)8-beta-D-mannosyl-diacetylchitobiosyl-L-asparagine (protein) [Golgi apparatus]

4. MAR07296
   (alpha-D-Glucosyl)2-(alpha-D-mannosyl)8-beta-D-mannosyl-diacetylchitobiosyl-L-asparagine (protein) [endoplasmic reticulum] → (alpha-D-Glucosyl)2-(alpha-D-mannosyl)8-beta-D-mannosyl-diacetylchitobiosyl-L-asparagine (protein) [Golgi apparatus]

5. MAR07297
   (alpha-D-Glucosyl)-(alpha-D-mannosyl)8-beta-D-mannosyl-diacetylchitobiosyl-L-asparagine (protein) [endoplasmic reticulum] → (alpha-D-Glucosyl)-(alpha-D-mannosyl)8-beta-D-mannosyl-diacetylchitobiosyl-L-asparagine (protein) [Golgi apparatus]

6. MAR07298
   glucosyl-(alpha-D-mannosyl)7-beta-D-mannosyl-diacetylchitobiosyl-L-asparagine, isoform B (protein) [endoplasmic reticulum] → glucosyl-(alpha-D-mannosyl)7-beta-D-mannosyl-diacetylchitobiosyl-L-asparagine, isoform B (protein) [Golgi apparatus]

7. MAR07299
   glucosyl-(alpha-D-mannosyl)7-beta-D-mannosyl-diacetylchitobiosyl-L-asparagine, isoform C (protein) [endoplasmic reticulum] → glucosyl-(alpha-D-mannosyl)7-beta-D-mannosyl-diacetylchitobiosyl-L-asparagine, isoform C (protein) [Golgi apparatus]

8. MAR07300
   (alpha-D-mannosyl)7-beta-D-mannosyl-diacetylchitobiosyl-L-asparagine, isoform B (protein) [endoplasmic reticulum] → (alpha-D-mannosyl)7-beta-D-mannosyl-diacetylchitobiosyl-L-asparagine, isoform B (protein) [Golgi apparatus]

9. MAR02514
   (4Z,7Z,10Z,13Z,16Z,19Z)-docosahexaenoyl-CoA [cytosol] ⇌ (4Z,7Z,10Z,13Z,16Z,19Z)-docosahexaenoyl-CoA [peroxisome]

10. MAR02412
   (4Z,7Z,10Z,13Z,16Z)-docosapentaenoyl-CoA [cytosol] ⇌ (4Z,7Z,10Z,13Z,16Z)-docosapentaenoyl-CoA [peroxisome]

11. MAR03106
   acetyl-CoA [cytosol] ⇌ acetyl-CoA [peroxisome]

12. MAR03481
   ATP [cytosol] + 2 H2O [cytosol] + (3R)-phytanoyl-CoA [cytosol] ⇌ ADP [cytosol] + CoA [cytosol] + 2 H+ [cytosol] + (3R)-phytanic acid [peroxisome] + Pi [cytosol]
   Genes: ABCD3
   Evidence: PMID 24333844, 33500543

13. MAR03517, EC 1.5.1.10
   4(R),8-dimethyl-nonanoyl-CoA [cytosol] ⇌ 4(R),8-dimethyl-nonanoyl-CoA [peroxisome]
   Genes: SCP2
   Evidence: PMID 1703300

14. Fatty Acid Transport via Diffusion (MAR01617), EC 1.14.99.1
   (3S)-phytanic acid [extracellular] ⇌ (3S)-phytanic acid [cytosol]

15. MAR01619, EC 6.2.1.7
   3alpha,7alpha,12alpha-trihydroxy-5beta-cholestanate [cytosol] ⇌ 3alpha,7alpha,12alpha-trihydroxy-5beta-cholestanate [endoplasmic reticulum]
   Genes: SLC27A5 or SLC27A2
   Evidence: PMID 12543708

16. 3alpha,7alpha-Dihydroxy-5beta-cholestanate:CoA ligase (AMP-forming) (MAR01620), EC 6.2.1.7
   3alpha,7alpha,12alpha-trihydroxy-5beta-cholestanate [cytosol] ⇌ 3alpha,7alpha,12alpha-trihydroxy-5beta-cholestanate [mitochondria]
   Genes: SLC27A5 or SLC27A2
   Evidence: PMID 12543708

17. Lipid, Flip-Flop Intracellular Transport (MAR01779), EC 2.3.1.21
   3alpha,7alpha,12alpha-trihydroxy-5beta-cholestanate [mitochondria] ⇌ 3alpha,7alpha,12alpha-trihydroxy-5beta-cholestanate [peroxisome]
   Evidence: PMID 12840657

18. MAR01623
   3alpha,7alpha,12alpha-trihydroxy-5beta-cholestanate [cytosol] ⇌ 3alpha,7alpha,12alpha-trihydroxy-5beta-cholestanate [peroxisome]

19. MAR01622
   3alpha,7alpha,12alpha-trihydroxy-5beta-cholestanate [cytosol] + ATP [cytosol] + H2O [cytosol] → 3alpha,7alpha,12alpha-trihydroxy-5beta-cholestanate [peroxisome] + ADP [cytosol] + H+ [cytosol] + Pi [cytosol]
   Genes: ABCD3
   Evidence: PMID 17173541

20. MAR01629, EC 1.14.13.95
   25(R)THCA-CoA [cytosol] ⇌ 25(R)THCA-CoA [peroxisome]
   Genes: CYP8B1
   Evidence: PMID 12543708

21. MAR01631, EC 1.14.13.95
   25(R)THCA-CoA [cytosol] ⇌ 25(R)THCA-CoA [endoplasmic reticulum]
   Genes: CYP8B1
   Evidence: PMID 12543708

22. Postulated Transport Reaction (MAR02285)
   25(R)THCA-CoA [endoplasmic reticulum] + ATP [endoplasmic reticulum] + H2O [endoplasmic reticulum] → 25(R)THCA-CoA [peroxisome] + ADP [endoplasmic reticulum] + H+ [endoplasmic reticulum] + Pi [endoplasmic reticulum]
   Evidence: PMID 12543708, 17034878

23. MAR01665, EC 6.2.1.7
   cholate [peroxisome] → cholate [cytosol]
   Genes: SLC27A5 or SLC27A2
   Evidence: PMID 12543708

24. MAR01850
   cholate [cytosol] ⇌ cholate [endoplasmic reticulum]
   Evidence: PMID 15975683

25. MAR08658
   ATP [cytosol] + cholate [cytosol] + H2O [cytosol] → ADP [cytosol] + cholate [extracellular] + H+ [cytosol] + Pi [cytosol]
   Genes: ABCB11 or ABCC3

26. MAR08659
   cholate [extracellular] + HCO3- [cytosol] → cholate [cytosol] + HCO3- [extracellular]
   Genes: SLCO1A2 or SLCO1B3 or SLCO1B1

27. MAR01898
   glutathionyl-leukotriene C4 [cytosol] + HCO3- [cytosol] + noradrenaline [extracellular] ⇌ glutathionyl-leukotriene C4 [extracellular] + HCO3- [extracellular] + noradrenaline [cytosol]
   Genes: SLC7A9 or SLCO1A2 or SLCO1B3
   Evidence: PMID 14579113

28. MAR01901
   glutathionyl-leukotriene C4 [cytosol] + HCO3- [cytosol] + serotonin [extracellular] ⇌ glutathionyl-leukotriene C4 [extracellular] + HCO3- [extracellular] + serotonin [cytosol]
   Genes: SLC7A9 or SLCO1A2 or SLCO1B3
   Evidence: PMID 14579113

29. MAR01904
   acetylcholine [extracellular] + glutathionyl-leukotriene C4 [cytosol] + HCO3- [cytosol] ⇌ acetylcholine [cytosol] + glutathionyl-leukotriene C4 [extracellular] + HCO3- [extracellular]
   Genes: SLC7A9 or SLCO1A2 or SLCO1B3
   Evidence: PMID 14579113

30. MAR01905
   acetylcholine [extracellular] + HCO3- [cytosol] + S-glutathionyl-2-4-dinitrobenzene [cytosol] ⇌ acetylcholine [cytosol] + HCO3- [extracellular] + S-glutathionyl-2-4-dinitrobenzene [extracellular]
   Genes: SLC7A9 or SLCO1A2 or SLCO1B3
   Evidence: PMID 14579113

31. MAR01906
   acetylcholine [extracellular] + HCO3- [cytosol] + S-glutathionyl-ethacrynic acid [cytosol] ⇌ acetylcholine [cytosol] + HCO3- [extracellular] + S-glutathionyl-ethacrynic acid [extracellular]
   Genes: SLC7A9 or SLCO1A2 or SLCO1B3
   Evidence: PMID 14579113

32. MAR06216
   acetylcholine [extracellular] + GSH [cytosol] + HCO3- [cytosol] ⇌ acetylcholine [cytosol] + GSH [extracellular] + HCO3- [extracellular]
   Genes: SLCO1A2 and SLCO1B3
   Evidence: PMID 14579113

33. MAR06245
   acetylcholine [cytosol] ⇌ acetylcholine [extracellular]
   Genes: SLC22A2 or SLC22A3 or SLC22A1
   Evidence: PMID 12883891

34. MAR07681
   3 acetylcholine [cytosol] + 2 ATP [cytosol] + 2 H2O [cytosol] → 3 acetylcholine [extracellular] + 2 ADP [cytosol] + 2 H+ [cytosol] + 2 Pi [cytosol]
   Genes: SLC18A3

35. MAR08363
   acetylcholine [cytosol] ⇌ acetylcholine [nucleus]

36. Acetylcholine Secretion via Secretory Vesicle (ATP Driven) (MAR00058)
   acetylcholine [cytosol] + ATP [cytosol] + H2O [cytosol] → acetylcholine [extracellular] + ADP [cytosol] + H+ [cytosol] + Pi [cytosol]
   Genes: SLC18A3
   Evidence: PMID 12827358, 15383652

37. MAR04436
   GSH [cytosol] + HCO3- [cytosol] + histamine [extracellular] ⇌ GSH [extracellular] + HCO3- [extracellular] + histamine [cytosol]
   Genes: SLCO1A2 and SLCO1B3
   Evidence: PMID 14579113

38. MAR06060
   GSH [cytosol] + HCO3- [cytosol] + lithocholate [extracellular] ⇌ GSH [extracellular] + HCO3- [extracellular] + lithocholate [cytosol]
   Genes: SLCO1A2 and SLCO1B3
   Evidence: PMID 11076394, 11076396, 14579113

39. MAR06061
   GSH [cytosol] + HCO3- [cytosol] + taurolithocholate [extracellular] ⇌ GSH [extracellular] + HCO3- [extracellular] + taurolithocholate [cytosol]
   Genes: SLCO1A2 and SLCO1B3
   Evidence: PMID 11076394, 11076396, 14579113

40. MAR06062
   glycolithocholate [extracellular] + GSH [cytosol] + HCO3- [cytosol] ⇌ glycolithocholate [cytosol] + GSH [extracellular] + HCO3- [extracellular]
   Genes: SLCO1A2 and SLCO1B3
   Evidence: PMID 11076394, 11076396, 14579113

41. MAR06074
   glutathionyl-leukotriene C4 [cytosol] + glycolithocholate [extracellular] + HCO3- [cytosol] ⇌ glutathionyl-leukotriene C4 [extracellular] + glycolithocholate [cytosol] + HCO3- [extracellular]
   Genes: SLCO1A2 and SLCO1B3
   Evidence: PMID 11076394, 11076396, 14579113

42. MAR01907
   dopamine [extracellular] + glutathionyl-leukotriene C4 [cytosol] + HCO3- [cytosol] ⇌ dopamine [cytosol] + glutathionyl-leukotriene C4 [extracellular] + HCO3- [extracellular]
   Genes: SLC7A9 or SLCO1A2 or SLCO1B3
   Evidence: PMID 14579113

43. MAR01908
   dopamine [extracellular] + HCO3- [cytosol] + S-glutathionyl-2-4-dinitrobenzene [cytosol] ⇌ dopamine [cytosol] + HCO3- [extracellular] + S-glutathionyl-2-4-dinitrobenzene [extracellular]
   Genes: SLC7A9 or SLCO1A2 or SLCO1B3
   Evidence: PMID 14579113

44. MAR01909
   dopamine [extracellular] + HCO3- [cytosol] + S-glutathionyl-ethacrynic acid [cytosol] ⇌ dopamine [cytosol] + HCO3- [extracellular] + S-glutathionyl-ethacrynic acid [extracellular]
   Genes: SLC7A9 or SLCO1A2 or SLCO1B3
   Evidence: PMID 14579113

45. MAR06217
   dopamine [extracellular] + GSH [cytosol] + HCO3- [cytosol] ⇌ dopamine [cytosol] + GSH [extracellular] + HCO3- [extracellular]
   Genes: SLCO1A2 and SLCO1B3
   Evidence: PMID 14579113

46. MAR06732
   dopamine [cytosol] ⇌ dopamine [extracellular]
   Genes: SLC22A2 or SLC22A3 or SLC29A4 or SLC22A1
   Evidence: PMID 12883891

47. MAR06733
   dopamine [extracellular] + 2 Na+ [extracellular] → dopamine [cytosol] + 2 Na+ [cytosol]
   Genes: SLC6A2 or SLC6A3

48. MAR07636
   2 ATP [cytosol] + 3 dopamine [cytosol] + 2 H2O [cytosol] → 2 ADP [cytosol] + 3 dopamine [extracellular] + 2 H+ [cytosol] + 2 Pi [cytosol]
   Genes: SLC18A1 or SLC18A2

49. MAR09614
   dopamine [extracellular] + Na+ [extracellular] → dopamine [cytosol] + Na+ [cytosol]
   Genes: SLC6A3

50. MAR07760
   dopamine [cytosol] + H+ [inner mitochondria] → dopamine [mitochondria] + H+ [mitochondria]
   Genes: SLC29A4

51. MAR07761
   dopamine [cytosol] ⇌ dopamine [Golgi apparatus]
   Genes: SLC29A4

52. Secretion of Dopamine via Secretory Vesicle (ATP Driven) (MAR00334), EC 2.1.1.6
   ATP [cytosol] + dopamine [cytosol] + H2O [cytosol] → ADP [cytosol] + dopamine [extracellular] + H+ [cytosol] + Pi [cytosol]
   Genes: SLC18A1 or SLC18A2
   Evidence: PMID 12827358, 15383652

53. Dopa Transport by Ent4 (MAR09878)
   dopamine [extracellular] + H+ [extracellular] ⇌ dopamine [cytosol] + H+ [cytosol]
   Genes: SLC29A4

54. MAR06063
   GSH [cytosol] + HCO3- [cytosol] + ursodeoxycholate [extracellular] ⇌ GSH [extracellular] + HCO3- [extracellular] + ursodeoxycholate [cytosol]
   Genes: SLCO1A2 and SLCO1B3
   Evidence: PMID 11076394, 11076396, 14579113

55. MAR06064
   GSH [cytosol] + HCO3- [cytosol] + tauroursodeoxycholate [extracellular] ⇌ GSH [extracellular] + HCO3- [extracellular] + tauroursodeoxycholate [cytosol]
   Genes: SLCO1A2 and SLCO1B3
   Evidence: PMID 11076394, 11076396, 14579113

56. MAR06065
   glycoursodeoxycholate [extracellular] + GSH [cytosol] + HCO3- [cytosol] ⇌ glycoursodeoxycholate [cytosol] + GSH [extracellular] + HCO3- [extracellular]
   Genes: SLCO1A2 and SLCO1B3
   Evidence: PMID 11076394, 11076396, 14579113

57. MAR06083
   glutathionyl-leukotriene C4 [cytosol] + glycoursodeoxycholate [extracellular] + HCO3- [cytosol] ⇌ glutathionyl-leukotriene C4 [extracellular] + glycoursodeoxycholate [cytosol] + HCO3- [extracellular]
   Genes: SLCO1A2 and SLCO1B3
   Evidence: PMID 11076394, 11076396, 14579113

58. MAR04433
   glutathionyl-leukotriene C4 [cytosol] + HCO3- [cytosol] + histamine [extracellular] ⇌ glutathionyl-leukotriene C4 [extracellular] + HCO3- [extracellular] + histamine [cytosol]
   Genes: SLCO1A2 and SLCO1B3
   Evidence: PMID 14579113

59. MAR06068
   glutathionyl-leukotriene C4 [cytosol] + HCO3- [cytosol] + lithocholate [extracellular] ⇌ glutathionyl-leukotriene C4 [extracellular] + HCO3- [extracellular] + lithocholate [cytosol]
   Genes: SLCO1A2 and SLCO1B3
   Evidence: PMID 11076394, 11076396, 14579113

60. MAR06071
   glutathionyl-leukotriene C4 [cytosol] + HCO3- [cytosol] + taurolithocholate [extracellular] ⇌ glutathionyl-leukotriene C4 [extracellular] + HCO3- [extracellular] + taurolithocholate [cytosol]
   Genes: SLCO1A2 and SLCO1B3
   Evidence: PMID 11076394, 11076396, 14579113

61. MAR06077
   glutathionyl-leukotriene C4 [cytosol] + HCO3- [cytosol] + ursodeoxycholate [extracellular] ⇌ glutathionyl-leukotriene C4 [extracellular] + HCO3- [extracellular] + ursodeoxycholate [cytosol]
   Genes: SLCO1A2 and SLCO1B3
   Evidence: PMID 11076394, 11076396, 14579113

62. MAR06080
   glutathionyl-leukotriene C4 [cytosol] + HCO3- [cytosol] + tauroursodeoxycholate [extracellular] ⇌ glutathionyl-leukotriene C4 [extracellular] + HCO3- [extracellular] + tauroursodeoxycholate [cytosol]
   Genes: SLCO1A2 and SLCO1B3
   Evidence: PMID 11076394, 11076396, 14579113

63. MAR06086
   glutathionyl-leukotriene C4 [cytosol] + HCO3- [cytosol] + sulfoglycolithocholate [extracellular] ⇌ glutathionyl-leukotriene C4 [extracellular] + HCO3- [extracellular] + sulfoglycolithocholate [cytosol]
   Genes: SLCO1A2 and SLCO1B3
   Evidence: PMID 11076394, 11076396, 14579113

64. MAR06089
   glutathionyl-leukotriene C4 [cytosol] + HCO3- [cytosol] + sulfotaurolithocholate [extracellular] ⇌ glutathionyl-leukotriene C4 [extracellular] + HCO3- [extracellular] + sulfotaurolithocholate [cytosol]
   Genes: SLCO1A2 and SLCO1B3
   Evidence: PMID 11076394, 11076396, 14579113

65. MAR06092
   glutathionyl-leukotriene C4 [cytosol] + HCO3- [cytosol] + sulfochenodeoxycholate [extracellular] ⇌ glutathionyl-leukotriene C4 [extracellular] + HCO3- [extracellular] + sulfochenodeoxycholate [cytosol]
   Genes: SLCO1A2 and SLCO1B3
   Evidence: PMID 11076394, 11076396, 14579113

66. MAR06108
   bilirubin [extracellular] + glutathionyl-leukotriene C4 [cytosol] + HCO3- [cytosol] ⇌ bilirubin [cytosol] + glutathionyl-leukotriene C4 [extracellular] + HCO3- [extracellular]
   Genes: SLCO1A2 and SLCO1B3
   Evidence: PMID 14579113, 11076396

67. MAR06095
   bilirubin [extracellular] + GSH [cytosol] + HCO3- [cytosol] ⇌ bilirubin [cytosol] + GSH [extracellular] + HCO3- [extracellular]
   Genes: SLCO1A2 and SLCO1B3
   Evidence: PMID 11076394, 11076396, 14579113

68. MAR06109
   bilirubin [extracellular] + HCO3- [cytosol] + S-glutathionyl-2-4-dinitrobenzene [cytosol] ⇌ bilirubin [cytosol] + HCO3- [extracellular] + S-glutathionyl-2-4-dinitrobenzene [extracellular]
   Genes: SLCO1A2 and SLCO1B3
   Evidence: PMID 14579113, 11076396

69. MAR06110
   bilirubin [extracellular] + HCO3- [cytosol] + S-glutathionyl-ethacrynic acid [cytosol] ⇌ bilirubin [cytosol] + HCO3- [extracellular] + S-glutathionyl-ethacrynic acid [extracellular]
   Genes: SLCO1A2 and SLCO1B3
   Evidence: PMID 14579113, 11076396

70. MAR04765
   bilirubin [cytosol] ⇌ bilirubin [endoplasmic reticulum]
   Evidence: PMID 12883891, 12856180, 11023036, 1554704, 18021224, 4553030, 793184, 8725559, 8781017, 12739169

71. MAR05004
   bilirubin [cytosol] + Na+ [cytosol] ⇌ bilirubin [endoplasmic reticulum] + Na+ [endoplasmic reticulum]
   Genes: CP
   Evidence: PMID 11023036, 1554704, 18021224, 4553030, 8725559

72. MAR01899
   HCO3- [cytosol] + noradrenaline [extracellular] + S-glutathionyl-2-4-dinitrobenzene [cytosol] ⇌ HCO3- [extracellular] + noradrenaline [cytosol] + S-glutathionyl-2-4-dinitrobenzene [extracellular]
   Genes: SLC7A9 or SLCO1A2 or SLCO1B3
   Evidence: PMID 14579113

73. MAR01900
   HCO3- [cytosol] + noradrenaline [extracellular] + S-glutathionyl-ethacrynic acid [cytosol] ⇌ HCO3- [extracellular] + noradrenaline [cytosol] + S-glutathionyl-ethacrynic acid [extracellular]
   Genes: SLC7A9 or SLCO1A2 or SLCO1B3
   Evidence: PMID 14579113

74. MAR01902
   HCO3- [cytosol] + serotonin [extracellular] + S-glutathionyl-2-4-dinitrobenzene [cytosol] ⇌ HCO3- [extracellular] + serotonin [cytosol] + S-glutathionyl-2-4-dinitrobenzene [extracellular]
   Genes: SLC7A9 or SLCO1A2 or SLCO1B3
   Evidence: PMID 14579113

75. MAR01903
   HCO3- [cytosol] + serotonin [extracellular] + S-glutathionyl-ethacrynic acid [cytosol] ⇌ HCO3- [extracellular] + serotonin [cytosol] + S-glutathionyl-ethacrynic acid [extracellular]
   Genes: SLC7A9 or SLCO1A2 or SLCO1B3
   Evidence: PMID 14579113

76. MAR04434
   HCO3- [cytosol] + histamine [extracellular] + S-glutathionyl-2-4-dinitrobenzene [cytosol] ⇌ HCO3- [extracellular] + histamine [cytosol] + S-glutathionyl-2-4-dinitrobenzene [extracellular]
   Genes: SLCO1A2 and SLCO1B3
   Evidence: PMID 14579113

77. MAR04435
   HCO3- [cytosol] + histamine [extracellular] + S-glutathionyl-ethacrynic acid [cytosol] ⇌ HCO3- [extracellular] + histamine [cytosol] + S-glutathionyl-ethacrynic acid [extracellular]
   Genes: SLCO1A2 and SLCO1B3
   Evidence: PMID 14579113

78. MAR06066
   GSH [cytosol] + HCO3- [cytosol] + sulfoglycolithocholate [extracellular] ⇌ GSH [extracellular] + HCO3- [extracellular] + sulfoglycolithocholate [cytosol]
   Genes: SLCO1A2 and SLCO1B3
   Evidence: PMID 11076394, 11076396, 14579113

79. MAR06067
   GSH [cytosol] + HCO3- [cytosol] + sulfotaurolithocholate [extracellular] ⇌ GSH [extracellular] + HCO3- [extracellular] + sulfotaurolithocholate [cytosol]
   Genes: SLCO1A2 and SLCO1B3
   Evidence: PMID 11076394, 11076396, 14579113

80. MAR06097
   GSH [cytosol] + HCO3- [cytosol] + thyroxine [extracellular] ⇌ GSH [extracellular] + HCO3- [extracellular] + thyroxine [cytosol]
   Genes: SLCO1A2 and SLCO1B3
   Evidence: PMID 11076394, 11076396, 14579113

81. MAR06099
   GSH [cytosol] + HCO3- [cytosol] + triiodothyronine [extracellular] ⇌ GSH [extracellular] + HCO3- [extracellular] + triiodothyronine [cytosol]
   Genes: SLCO1A2 and SLCO1B3
   Evidence: PMID 11076394, 11076396, 14579113

82. MAR06100
   GSH [cytosol] + HCO3- [cytosol] + reverse triiodthyronine [extracellular] ⇌ GSH [extracellular] + HCO3- [extracellular] + reverse triiodthyronine [cytosol]
   Genes: SLCO1A2 and SLCO1B3
   Evidence: PMID 11076394, 11076396, 14579113

83. MAR06102
   GSH [cytosol] + HCO3- [cytosol] + prostaglandin E2 [extracellular] ⇌ GSH [extracellular] + HCO3- [extracellular] + prostaglandin E2 [cytosol]
   Genes: SLCO1A2 and SLCO1B3
   Evidence: PMID 11076394, 11076396, 14579113

84. MAR06103
   GSH [cytosol] + HCO3- [cytosol] + leukotriene C4 [extracellular] ⇌ GSH [extracellular] + HCO3- [extracellular] + leukotriene C4 [cytosol]
   Genes: SLCO1B1
   Evidence: PMID 11076394, 11076396, 14579113

85. MAR06104
   bilirubin-bisglucuronoside [extracellular] + GSH [cytosol] + HCO3- [cytosol] ⇌ bilirubin-bisglucuronoside [cytosol] + GSH [extracellular] + HCO3- [extracellular]
   Genes: SLCO1B1
   Evidence: PMID 11076394, 11076396, 14579113

86. MAR06136
   bilirubin-bisglucuronoside [extracellular] + glutathionyl-leukotriene C4 [cytosol] + HCO3- [cytosol] ⇌ bilirubin-bisglucuronoside [cytosol] + glutathionyl-leukotriene C4 [extracellular] + HCO3- [extracellular]
   Genes: SLCO1B1
   Evidence: PMID 14579113, 11076396

87. MAR06137
   bilirubin-bisglucuronoside [extracellular] + HCO3- [cytosol] + S-glutathionyl-2-4-dinitrobenzene [cytosol] ⇌ bilirubin-bisglucuronoside [cytosol] + HCO3- [extracellular] + S-glutathionyl-2-4-dinitrobenzene [extracellular]
   Genes: SLCO1B1
   Evidence: PMID 14579113, 11076396

88. MAR06138
   bilirubin-bisglucuronoside [extracellular] + HCO3- [cytosol] + S-glutathionyl-ethacrynic acid [cytosol] ⇌ bilirubin-bisglucuronoside [cytosol] + HCO3- [extracellular] + S-glutathionyl-ethacrynic acid [extracellular]
   Genes: SLCO1B1
   Evidence: PMID 14579113, 11076396

89. MAR06250
   bilirubin-bisglucuronoside [cytosol] ⇌ bilirubin-bisglucuronoside [extracellular]
   Genes: SLC22A10
   Evidence: PMID 12883891, 12856180, 11023036, 1554704, 18021224, 4553030, 793184, 8725559, 8781017, 12739169

90. MAR08631
   bilirubin-bisglucuronoside [extracellular] + HCO3- [cytosol] → bilirubin-bisglucuronoside [cytosol] + HCO3- [extracellular]
   Genes: SLCO1B1

91. Glucuronidated Compound Transport (MAR00089)
   bilirubin-bisglucuronoside [cytosol] ⇌ bilirubin-bisglucuronoside [endoplasmic reticulum]

92. MAR01895
   ATP [endoplasmic reticulum] + bilirubin-bisglucuronoside [endoplasmic reticulum] + H2O [endoplasmic reticulum] → ADP [endoplasmic reticulum] + bilirubin-bisglucuronoside [extracellular] + H+ [endoplasmic reticulum] + Pi [endoplasmic reticulum]
   Genes: ABCC2 or ABCC1 or ABCC3
   Evidence: PMID 16983557, 16847695

93. MAR06069
   HCO3- [cytosol] + lithocholate [extracellular] + S-glutathionyl-2-4-dinitrobenzene [cytosol] ⇌ HCO3- [extracellular] + lithocholate [cytosol] + S-glutathionyl-2-4-dinitrobenzene [extracellular]
   Genes: SLCO1A2 and SLCO1B3
   Evidence: PMID 11076394, 11076396, 14579113

94. MAR06070
   HCO3- [cytosol] + lithocholate [extracellular] + S-glutathionyl-ethacrynic acid [cytosol] ⇌ HCO3- [extracellular] + lithocholate [cytosol] + S-glutathionyl-ethacrynic acid [extracellular]
   Genes: SLCO1A2 and SLCO1B3
   Evidence: PMID 11076394, 11076396, 14579113

95. MAR06072
   HCO3- [cytosol] + S-glutathionyl-2-4-dinitrobenzene [cytosol] + taurolithocholate [extracellular] ⇌ HCO3- [extracellular] + S-glutathionyl-2-4-dinitrobenzene [extracellular] + taurolithocholate [cytosol]
   Genes: SLCO1A2 and SLCO1B3
   Evidence: PMID 11076394, 11076396, 14579113

96. MAR06073
   HCO3- [cytosol] + S-glutathionyl-ethacrynic acid [cytosol] + taurolithocholate [extracellular] ⇌ HCO3- [extracellular] + S-glutathionyl-ethacrynic acid [extracellular] + taurolithocholate [cytosol]
   Genes: SLCO1A2 and SLCO1B3
   Evidence: PMID 11076394, 11076396, 14579113

97. MAR06075
   glycolithocholate [extracellular] + HCO3- [cytosol] + S-glutathionyl-2-4-dinitrobenzene [cytosol] ⇌ glycolithocholate [cytosol] + HCO3- [extracellular] + S-glutathionyl-2-4-dinitrobenzene [extracellular]
   Genes: SLCO1A2 and SLCO1B3
   Evidence: PMID 11076394, 11076396, 14579113

98. MAR06076
   glycolithocholate [extracellular] + HCO3- [cytosol] + S-glutathionyl-ethacrynic acid [cytosol] ⇌ glycolithocholate [cytosol] + HCO3- [extracellular] + S-glutathionyl-ethacrynic acid [extracellular]
   Genes: SLCO1A2 and SLCO1B3
   Evidence: PMID 11076394, 11076396, 14579113

99. MAR06078
   HCO3- [cytosol] + S-glutathionyl-2-4-dinitrobenzene [cytosol] + ursodeoxycholate [extracellular] ⇌ HCO3- [extracellular] + S-glutathionyl-2-4-dinitrobenzene [extracellular] + ursodeoxycholate [cytosol]
   Genes: SLCO1A2 and SLCO1B3
   Evidence: PMID 11076394, 11076396, 14579113

100. MAR06079
   HCO3- [cytosol] + S-glutathionyl-ethacrynic acid [cytosol] + ursodeoxycholate [extracellular] ⇌ HCO3- [extracellular] + S-glutathionyl-ethacrynic acid [extracellular] + ursodeoxycholate [cytosol]
   Genes: SLCO1A2 and SLCO1B3
   Evidence: PMID 11076394, 11076396, 14579113

101. MAR06081
   HCO3- [cytosol] + S-glutathionyl-2-4-dinitrobenzene [cytosol] + tauroursodeoxycholate [extracellular] ⇌ HCO3- [extracellular] + S-glutathionyl-2-4-dinitrobenzene [extracellular] + tauroursodeoxycholate [cytosol]
   Genes: SLCO1A2 and SLCO1B3
   Evidence: PMID 11076394, 11076396, 14579113

102. MAR06082
   HCO3- [cytosol] + S-glutathionyl-ethacrynic acid [cytosol] + tauroursodeoxycholate [extracellular] ⇌ HCO3- [extracellular] + S-glutathionyl-ethacrynic acid [extracellular] + tauroursodeoxycholate [cytosol]
   Genes: SLCO1A2 and SLCO1B3
   Evidence: PMID 11076394, 11076396, 14579113

103. MAR06084
   glycoursodeoxycholate [extracellular] + HCO3- [cytosol] + S-glutathionyl-2-4-dinitrobenzene [cytosol] ⇌ glycoursodeoxycholate [cytosol] + HCO3- [extracellular] + S-glutathionyl-2-4-dinitrobenzene [extracellular]
   Genes: SLCO1A2 and SLCO1B3
   Evidence: PMID 11076394, 11076396, 14579113

104. MAR06085
   glycoursodeoxycholate [extracellular] + HCO3- [cytosol] + S-glutathionyl-ethacrynic acid [cytosol] ⇌ glycoursodeoxycholate [cytosol] + HCO3- [extracellular] + S-glutathionyl-ethacrynic acid [extracellular]
   Genes: SLCO1A2 and SLCO1B3
   Evidence: PMID 11076394, 11076396, 14579113

105. MAR06087
   HCO3- [cytosol] + S-glutathionyl-2-4-dinitrobenzene [cytosol] + sulfoglycolithocholate [extracellular] ⇌ HCO3- [extracellular] + S-glutathionyl-2-4-dinitrobenzene [extracellular] + sulfoglycolithocholate [cytosol]
   Genes: SLCO1A2 and SLCO1B3
   Evidence: PMID 11076394, 11076396, 14579113

106. MAR06088
   HCO3- [cytosol] + S-glutathionyl-ethacrynic acid [cytosol] + sulfoglycolithocholate [extracellular] ⇌ HCO3- [extracellular] + S-glutathionyl-ethacrynic acid [extracellular] + sulfoglycolithocholate [cytosol]
   Genes: SLCO1A2 and SLCO1B3
   Evidence: PMID 11076394, 11076396, 14579113

107. MAR06090
   HCO3- [cytosol] + S-glutathionyl-2-4-dinitrobenzene [cytosol] + sulfotaurolithocholate [extracellular] ⇌ HCO3- [extracellular] + S-glutathionyl-2-4-dinitrobenzene [extracellular] + sulfotaurolithocholate [cytosol]
   Genes: SLCO1A2 and SLCO1B3
   Evidence: PMID 11076394, 11076396, 14579113

108. MAR06091
   HCO3- [cytosol] + S-glutathionyl-ethacrynic acid [cytosol] + sulfotaurolithocholate [extracellular] ⇌ HCO3- [extracellular] + S-glutathionyl-ethacrynic acid [extracellular] + sulfotaurolithocholate [cytosol]
   Genes: SLCO1A2 and SLCO1B3
   Evidence: PMID 11076394, 11076396, 14579113

109. MAR06093
   HCO3- [cytosol] + S-glutathionyl-2-4-dinitrobenzene [cytosol] + sulfochenodeoxycholate [extracellular] ⇌ HCO3- [extracellular] + S-glutathionyl-2-4-dinitrobenzene [extracellular] + sulfochenodeoxycholate [cytosol]
   Genes: SLCO1A2 and SLCO1B3
   Evidence: PMID 11076394, 11076396, 14579113

110. MAR06094
   HCO3- [cytosol] + S-glutathionyl-ethacrynic acid [cytosol] + sulfochenodeoxycholate [extracellular] ⇌ HCO3- [extracellular] + S-glutathionyl-ethacrynic acid [extracellular] + sulfochenodeoxycholate [cytosol]
   Genes: SLCO1A2 and SLCO1B3
   Evidence: PMID 11076394, 11076396, 14579113

111. MAR06105
   GSH [cytosol] + HCO3- [cytosol] + thromboxane B2 [extracellular] ⇌ GSH [extracellular] + HCO3- [extracellular] + thromboxane B2 [cytosol]
   Genes: SLCO1B1
   Evidence: PMID 11076394, 11076396, 14579113

112. MAR06106
   GSH [cytosol] + HCO3- [cytosol] + leukotriene E4 [extracellular] ⇌ GSH [extracellular] + HCO3- [extracellular] + leukotriene E4 [cytosol]
   Genes: SLCO1B1
   Evidence: PMID 11076394, 11076396, 14579113

113. MAR06107
   bilirubin-monoglucuronoside [extracellular] + GSH [cytosol] + HCO3- [cytosol] ⇌ bilirubin-monoglucuronoside [cytosol] + GSH [extracellular] + HCO3- [extracellular]
   Genes: SLCO1B1
   Evidence: PMID 11076394, 11076396, 14579113

114. MAR06160
   bilirubin-monoglucuronoside [extracellular] + glutathionyl-leukotriene C4 [cytosol] + HCO3- [cytosol] ⇌ bilirubin-monoglucuronoside [cytosol] + glutathionyl-leukotriene C4 [extracellular] + HCO3- [extracellular]
   Genes: SLCO1B1
   Evidence: PMID 14579113, 11076396

115. MAR06161
   bilirubin-monoglucuronoside [extracellular] + HCO3- [cytosol] + S-glutathionyl-2-4-dinitrobenzene [cytosol] ⇌ bilirubin-monoglucuronoside [cytosol] + HCO3- [extracellular] + S-glutathionyl-2-4-dinitrobenzene [extracellular]
   Genes: SLCO1B1
   Evidence: PMID 14579113, 11076396

116. MAR06162
   bilirubin-monoglucuronoside [extracellular] + HCO3- [cytosol] + S-glutathionyl-ethacrynic acid [cytosol] ⇌ bilirubin-monoglucuronoside [cytosol] + HCO3- [extracellular] + S-glutathionyl-ethacrynic acid [extracellular]
   Genes: SLCO1B1
   Evidence: PMID 14579113, 11076396

117. MAR06258
   bilirubin-monoglucuronoside [cytosol] ⇌ bilirubin-monoglucuronoside [extracellular]
   Genes: SLC22A10
   Evidence: PMID 12883891, 12856180, 11023036, 1554704, 18021224, 4553030, 793184, 8725559, 8781017, 12739169

118. MAR08632
   bilirubin-monoglucuronoside [extracellular] + HCO3- [cytosol] → bilirubin-monoglucuronoside [cytosol] + HCO3- [extracellular]
   Genes: SLCO1B3 or SLCO1B1

119. MAR08633
   ATP [cytosol] + bilirubin-monoglucuronoside [cytosol] + H2O [cytosol] → ADP [cytosol] + bilirubin-monoglucuronoside [extracellular] + H+ [cytosol] + Pi [cytosol]
   Genes: ABCC1

120. Glucuronidated Compound Transport (MAR00090)
   bilirubin-monoglucuronoside [cytosol] ⇌ bilirubin-monoglucuronoside [endoplasmic reticulum]

121. MAR01897
   ATP [endoplasmic reticulum] + bilirubin-monoglucuronoside [endoplasmic reticulum] + H2O [endoplasmic reticulum] → ADP [endoplasmic reticulum] + bilirubin-monoglucuronoside [extracellular] + H+ [endoplasmic reticulum] + Pi [endoplasmic reticulum]
   Genes: ABCC2 or ABCC1
   Evidence: PMID 16983557, 16847695

122. MAR06111
   glutathionyl-leukotriene C4 [cytosol] + HCO3- [cytosol] + thyroxine [extracellular] ⇌ glutathionyl-leukotriene C4 [extracellular] + HCO3- [extracellular] + thyroxine [cytosol]
   Genes: SLCO1A2 and SLCO1B3
   Evidence: PMID 14579113, 11076396

123. MAR06114
   glutathionyl-leukotriene C4 [cytosol] + HCO3- [cytosol] + triiodothyronine [extracellular] ⇌ glutathionyl-leukotriene C4 [extracellular] + HCO3- [extracellular] + triiodothyronine [cytosol]
   Genes: SLCO1A2 and SLCO1B3
   Evidence: PMID 14579113, 11076396

124. MAR06117
   glutathionyl-leukotriene C4 [cytosol] + HCO3- [cytosol] + reverse triiodthyronine [extracellular] ⇌ glutathionyl-leukotriene C4 [extracellular] + HCO3- [extracellular] + reverse triiodthyronine [cytosol]
   Genes: SLCO1A2 and SLCO1B3
   Evidence: PMID 14579113, 11076396

125. MAR06120
   glutathionyl-leukotriene C4 [cytosol] + HCO3- [cytosol] + prostaglandin E2 [extracellular] ⇌ glutathionyl-leukotriene C4 [extracellular] + HCO3- [extracellular] + prostaglandin E2 [cytosol]
   Genes: SLCO1A2 and SLCO1B3
   Evidence: PMID 14579113, 11076396

126. MAR06123
   arachidonate [extracellular] + glutathionyl-leukotriene C4 [cytosol] + HCO3- [cytosol] ⇌ arachidonate [cytosol] + glutathionyl-leukotriene C4 [extracellular] + HCO3- [extracellular]
   Genes: SLCO1B1
   Evidence: PMID 14579113, 11076396

127. MAR00411
   arachidonate [cytosol] + ATP [cytosol] + H2O [cytosol] → ADP [cytosol] + arachidonate [extracellular] + H+ [cytosol] + Pi [cytosol]
   Genes: ABCA1
   Evidence: PMID 16858612

128. MAR00016
   0.0001 (10Z)-heptadecenoic acid + 0.0023 (11Z,14Z)-eicosadienoic acid + 0.0003 (11Z,14Z,17Z)-eicosatrienoic acid + 0.0002 (13Z)-eicosenoic acid + 0.003 (13Z)-octadecenoic acid + 0.0001 (13Z,16Z)-docosadienoic acid + 0.0001 (4Z,7Z,10Z,13Z,16Z)-DPA + 0.0001 (6Z,9Z)-octadecadienoic acid + 0.0001 (6Z,9Z,12Z,15Z,18Z)-TPA + 0.0001 (6Z,9Z,12Z,15Z,18Z,21Z)-THA + 0.0001 (7Z)-octadecenoic acid + 0.0004 (7Z)-tetradecenoic acid + 0.0023 (9E)-tetradecenoic acid + 0.0001 (9Z,12Z,15Z,18Z)-TTA + 0.0001 (9Z,12Z,15Z,18Z,21Z)-TPA + 0.0001 10,13,16,19-docosatetraenoic acid + 0.0001 10,13,16-docosatriynoic acid + 0.0001 12,15,18,21-tetracosatetraenoic acid + 0.0001 13,16,19-docosatrienoic acid + 0.0045 7-palmitoleic acid + 0.0002 8,11-eicosadienoic acid + 0.001 9-eicosenoic acid + 0.0037 9-heptadecylenic acid + 0.0008 adrenic acid + 0.0051 arachidonate + 0.0002 behenic acid + 0.0001 cerotic acid + 0.0001 cis-cetoleic acid + 0.0002 cis-erucic acid + 0.0046 cis-gondoic acid + 0.0204 cis-vaccenic acid + 0.0012 DHA + 0.0021 dihomo-gamma-linolenate + 0.0009 DPA + 0.0009 eicosanoate + 0.0001 elaidate + 0.0009 EPA + 0.0005 gamma-linolenate + 0.0001 heneicosanoic acid + 0.0061 lauric acid + 0.0001 lignocerate + 0.1573 linoleate + 0.0073 linolenate + 0.0001 margaric acid + 0.0001 mead acid + 0.035 myristic acid + 0.0001 nervonic acid + 0.0001 nonadecylic acid + 0.383 oleate + 0.0004 omega-3-arachidonic acid + 0.2478 palmitate + 0.0395 palmitolate + 0.0039 pentadecylic acid + 0.0001 physeteric acid + 0.0613 stearate + 0.0001 stearidonic acid + 0.0001 tricosanoic acid + 0.0001 tridecylic acid + 0.0001 ximenic acid → NEFA blood pool out  (extracellular)

129. MAR00408
   arachidonate [extracellular] → arachidonate [cytosol]
   Genes: SLC27A6 or FABP3 or SLC27A1 or CD36 or SLC27A3 or FABP2 or FABP1 or FABP7 or FABP5 or SLC27A4 or FABP6 or FABP4 or FABP12 or FABP9
   Evidence: PMID 12883891, 12856180, 11023036, 1554704, 18021224, 4553030, 793184, 8725559, 8781017, 12739169

130. MAR06124
   arachidonate [extracellular] + HCO3- [cytosol] + S-glutathionyl-2-4-dinitrobenzene [cytosol] ⇌ arachidonate [cytosol] + HCO3- [extracellular] + S-glutathionyl-2-4-dinitrobenzene [extracellular]
   Genes: SLCO1B1
   Evidence: PMID 14579113, 11076396

131. MAR06125
   arachidonate [extracellular] + HCO3- [cytosol] + S-glutathionyl-ethacrynic acid [cytosol] ⇌ arachidonate [cytosol] + HCO3- [extracellular] + S-glutathionyl-ethacrynic acid [extracellular]
   Genes: SLCO1B1
   Evidence: PMID 14579113, 11076396

132. MAR06218
   arachidonate [extracellular] + GSH [cytosol] + HCO3- [cytosol] ⇌ arachidonate [cytosol] + GSH [extracellular] + HCO3- [extracellular]
   Genes: SLCO2A1
   Evidence: PMID 11076394, 11076396, 14579113

133. MAR00984
   arachidonate [cytosol] ⇌ arachidonate [nucleus]

134. Intracellular Transport (MAR00078)
   arachidonate [cytosol] ⇌ arachidonate [endoplasmic reticulum]

135. Utilized Transport (MAR02427)
   arachidonate [cytosol] + L-carnitine [endoplasmic reticulum] ⇌ arachidonate [endoplasmic reticulum] + L-carnitine [cytosol]
   Evidence: PMID 17466261

136. MAR08676
   L-carnitine [cytosol] ⇌ L-carnitine [extracellular]
   Genes: SLC22A4 or SLC22A5

137. MAR08677
   L-carnitine [extracellular] + Na+ [extracellular] → L-carnitine [cytosol] + Na+ [cytosol]
   Genes: SLC22A16 or SLC22A15 or SLC22A5

138. MAR00158
   butyryl-CoA [mitochondria] + L-carnitine [cytosol] ⇌ butyryl-CoA [cytosol] + L-carnitine [mitochondria]
   Genes: ELOVL5 or AGPAT4 or PNPLA3 or TAFAZZIN or LPCAT3 or LPGAT1 or MBOAT7 or ESCO1 or MBOAT2 or EGFR or OXSM or AGPAT3 or SLC33A1 or ELOVL6 or ESCO2 or LPCAT4 or HYAL3 or ELOVL2
   Evidence: PMID 14598172, 6361812, 8132483

139. MAR00157
   butyryl-CoA [cytosol] → butyryl-CoA [mitochondria]

140. Transport of Hexadecenoate (N-C16:1) via Carnitine Antiport, Mitochondrial (MAR11304), EC 2.7.1.91
   L-carnitine [mitochondria] + palmitolate [cytosol] ⇌ L-carnitine [cytosol] + palmitolate [mitochondria]
   Evidence: PMID 22041191

141. MAR02590
   L-carnitine [cytosol] → L-carnitine [mitochondria]
   Genes: SLC25A20
   Evidence: PMID 10460205, 1296165, 16288981, 17466261, 2199597, 6219439, 6361812, 8353366

142. MAR03026
   L-carnitine [cytosol] ⇌ L-carnitine [peroxisome]
   Genes: SLC22A5
   Evidence: PMID 10460205, 1296165, 16288981, 17466261, 2199597, 6219439, 6361812, 8353366

143. Facilitated Diffusion (MAR02278)
   L-carnitine [cytosol] + L-palmitoylcarnitine [peroxisome] ⇌ L-carnitine [peroxisome] + L-palmitoylcarnitine [cytosol]
   Evidence: PMID 14598172, 1735445, 18406340, 1988962, 2351134, 2355017, 6361812, 7892212, 8132483

144. Esterification of Butyrylcoa to Butyrylcarnitine for Transport (MAR04678)
   butyryl-CoA + L-carnitine ⇌ CoA + O-butanoylcarnitine  (peroxisome)
   Genes: CROT
   Evidence: PMID 11356164, 15492013

145. Transport of Bytyrylcarnitine from Peroxisomes (MAR04674)
   O-butanoylcarnitine [peroxisome] ⇌ O-butanoylcarnitine [cytosol]
   Genes: SLC25A20
   Evidence: PMID 11257506

146. Transport of Bytyrylcarnitine into Mitochondrial Matrix (MAR04677)
   O-butanoylcarnitine [cytosol] ⇌ O-butanoylcarnitine [mitochondria]
   Genes: SLC25A20
   Evidence: PMID 11257506

147. Transport of Butyryl Carnitine (MAR11257), EC 1.1.1.62
   O-butanoylcarnitine [extracellular] ⇌ O-butanoylcarnitine [cytosol]
   Evidence: PMID 19720082

148. Esterification of Of Hexanoylcoa for Transport into Cytosol (MAR04722)
   hexanoyl-CoA + L-carnitine ⇌ CoA + Hexanoyl Carnitine  (peroxisome)
   Genes: CROT
   Evidence: PMID 15492013

149. Transport of Hexanoylcarnitine into Cytosol (MAR04726)
   Hexanoyl Carnitine [peroxisome] ⇌ Hexanoyl Carnitine [cytosol]
   Genes: SLC25A20
   Evidence: PMID 11257506

150. Transport of Hexanoyl Carnitine (MAR11261)
   Hexanoyl Carnitine [extracellular] ⇌ Hexanoyl Carnitine [cytosol]
   Evidence: PMID 19720082

151. Transport of L-Palmitoylcarnitine (MAR09917)
   L-palmitoylcarnitine [cytosol] + Na+ [cytosol] → Na+ [extracellular] + L-palmitoylcarnitine [extracellular]
   Genes: SLC22A5

152. Transport of L-Palmitoylcarnitine (MAR11276)
   L-palmitoylcarnitine [extracellular] ⇌ L-palmitoylcarnitine [cytosol]

153. MAR02777
   L-carnitine [cytosol] ⇌ L-carnitine [endoplasmic reticulum]
   Genes: SLC22A5
   Evidence: PMID 10460205, 1296165, 16288981, 17466261, 2199597, 6219439, 6361812, 8353366

154. Utilized Transport (MAR02429)
   L-carnitine [endoplasmic reticulum] + palmitate [cytosol] ⇌ L-carnitine [cytosol] + palmitate [endoplasmic reticulum]
   Evidence: PMID 17466261